Lactobacillus rhamnosus strain Lrh38 (Tjmoutinho/Lactobacillus): Histidine metabolism
Organism: Lacticaseibacillus rhamnosus
15 reactions and 15 genes.
The model file names no subsystems; reactions are grouped by the subsystem or pathway that their identifiers have in BiGG, VMH, KEGG or MetaCyc, so a group may be only a fragment of its pathway.

- 2-Oxoglutarate + L-histidinol-phosphate <-> L-Glutamate + imidazole acetol-phosphate in the cytosol. 5-Amino-2-oxopentanoate:2-oxoglutarate aminotransferase (EC 2.6.1.9), encoded by 47715_._279_._peg_._1200 or 47715_._279_._peg_._1211.
- H2O + N-Formyl-L-glutamate <-> L-Glutamate + Formate in the cytosol. N-Formyl-L-glutamate amidohydrolase (EC 3.5.1.68), encoded by 47715_._279_._peg_._873.
- L-Glutamate + Formamide -> H2O + N-Formimino-L-glutamate in the cytosol. N-Formimino-L-glutamate formiminohydrolase (EC 3.5.3.8), encoded by 47715_._279_._peg_._1561.
- L-Glutamate + 5-Formiminotetrahydrofolate <-> Tetrahydrofolate + N-Formimino-L-glutamate in the cytosol. 5-Formiminotetrahydrofolate:L-glutamate N-formiminotransferase (EC 2.1.2.5), encoded by 47715_._279_._peg_._2905.
- H2O + N-Formyl-L-aspartate <-> L-Aspartate + Formate in the cytosol. N-Formyl-L-aspartate amidohydrolase (EC 3.5.1.15, 3.5.1.8), encoded by 47715_._279_._peg_._312.
- ATP + PRPP -> PPi + H+ + Phosphoribosyl-ATP in the cytosol. 1-(5-phospho-D-ribosyl)-ATP:diphosphate phospho-alpha-D-ribosyl-transferase (EC 2.4.2.17), encoded by 47715_._279_._peg_._1201.
- H2O + Phosphoribosyl-ATP -> PPi + 2 H+ + Phosphoribosyl-AMP in the cytosol. Phosphoribosyl-ATP pyrophosphohydrolase (EC 3.6.1.31), encoded by (47715_._279_._peg_._1209 or 47715_._279_._peg_._1210) and 47715_._279_._peg_._1209.
- H2O + Phosphoribosyl-AMP <-> phosphoribosylformiminoaicar-phosphate in the cytosol. 1-(5-phospho-D-ribosyl)-AMP 1,6-hydrolase (EC 3.5.4.19), encoded by (47715_._279_._peg_._1209 or 47715_._279_._peg_._1210) and 47715_._279_._peg_._1209.
- H+ + phosphoribosylformiminoaicar-phosphate <-> phosphoribulosylformimino-AICAR-phosphate in the cytosol. N-(5'-Phospho-D-ribosylformimino)-5-amino-1- (5''-phospho-D-ribosyl)-4-imidazolecarboxamide ketol-isomerase (EC 5.3.1.16), encoded by 47715_._279_._peg_._1207.
- L-Glutamine + phosphoribulosylformimino-AICAR-phosphate -> L-Glutamate + 2 H+ + D-erythro-imidazol-glycerol-phosphate + AICAR in the cytosol. Imidazole-glycerol-3-phosphate synthase (EC 2.4.2.-, 4.1.3.-, 4.3.2.10), encoded by 47715_._279_._peg_._1208.
- D-erythro-imidazol-glycerol-phosphate -> H2O + imidazole acetol-phosphate in the cytosol. D-erythro-1-(Imidazol-4-yl)glycerol 3-phosphate hydro-lyase (EC 4.2.1.19), encoded by 47715_._279_._peg_._1205.
- H2O + L-histidinol-phosphate -> Phosphate + L-Histidinol in the cytosol. L-Histidinol-phosphate phosphohydrolase (EC 3.1.3.15), encoded by 47715_._279_._peg_._1967.
- NAD + L-Histidinol <-> NADH + H+ + L-Histidinal in the cytosol. L-Histidinol:NAD+ oxidoreductase (EC 1.1.1.23), encoded by 47715_._279_._peg_._1203 or 47715_._279_._peg_._1203.
- H2O + NAD + L-Histidinal -> NADH + 2 H+ + L-Histidine in the cytosol. L-Histidinal:NAD+ oxidoreductase (EC 1.1.1.23), encoded by 47715_._279_._peg_._1203 or 47715_._279_._peg_._1203.
- H2O + Anserine <-> beta-Alanine + 1-Methylhistidine in the cytosol. beta-Alanyl-N(pai)-methyl-L-histidine hydrolase (EC 3.4.13.20, 3.4.13.5), encoded by 47715_._279_._peg_._140.

Genes: 47715_._279_._peg_._1200, 47715_._279_._peg_._1211, 47715_._279_._peg_._1201, 47715_._279_._peg_._1967, 47715_._279_._peg_._1203, 47715_._279_._peg_._873, 47715_._279_._peg_._1209, 47715_._279_._peg_._1210, 47715_._279_._peg_._140, 47715_._279_._peg_._1207, 47715_._279_._peg_._312, 47715_._279_._peg_._1208, 47715_._279_._peg_._1561, 47715_._279_._peg_._1205, 47715_._279_._peg_._2905